A KEGG organism pathway
Organism: Thermoanaerobacter sp. RKWS2 (Prokaryotes > Bacteria > Clostridia > Thermoanaerobacter)
Derived from the reference map by orthology, which does not show that the pathway is active here.
Only part of this genome's gene assignments is listed here.

[Reactions]
* Propanoyl-CoA <=> Propenoyl-CoA. Electron-transferring flavoprotein + Propanoyl-CoA <=> Reduced electron-transferring flavoprotein + Propenoyl-CoA (R04432, EC 1.3.8.1). Catalysed by butyryl-CoA dehydrogenase: OEI98_000610.
* (S)-Methylmalonyl-CoA <=> (R)-Methylmalonyl-CoA. (R)-Methylmalonyl-CoA <=> (S)-Methylmalonyl-CoA (R02765, EC 5.1.99.1). Catalysed by methylmalonyl-CoA/ethylmalonyl-CoA epimerase: mce (OEI98_002547).
* Propanoyl phosphate <=> Propanoyl-CoA. Propanoyl-CoA + Orthophosphate <=> Propanoyl phosphate + CoA (R00921, EC 2.3.1.8). Catalysed by phosphate acetyltransferase: pta (OEI98_001684).
* Enzyme N6-(dihydrolipoyl)lysine => Enzyme N6-(lipoyl)lysine. Enzyme N6-(dihydrolipoyl)lysine + NAD+ <=> Enzyme N6-(lipoyl)lysine + NADH + H+ (R07618, EC 1.8.1.4). Catalysed by dihydrolipoyl dehydrogenase: lpdA (OEI98_000105), lpdA (OEI98_001894).

The pathway described above: Propanoate metabolism - Thermoanaerobacter sp. RKWS2
KEGG pathway thez00640
Class: Metabolism > Carbohydrate metabolism
